EMBL GEMs Lactobacillus rapi DSM 19907 JCM 15042: Methylglyoxal Metabolism
Organism: Lactobacillus rapi DSM 19907 JCM 15042
4 reactions and 6 genes.
The model file names no subsystems; reactions are grouped by the subsystem or pathway that their identifiers have in BiGG, VMH, KEGG or MetaCyc, so a group may be only a fragment of its pathway.

- H2O + (R)-S-Lactoylglutathione -> Reduced glutathione + H+ + D-Lactate in the cytosol. Hydroxyacylglutathione hydrolase (EC 3.1.2.6), no gene assigned.
- Dihydroxyacetone phosphate -> Methylglyoxal + Phosphate in the cytosol. Methylglyoxal synthase (EC 4.2.3.3), encoded by WP_056981824.1 (can also be spontaneous).
- H+ + Methylglyoxal + Nicotinamide adenine dinucleotide phosphate - reduced -> Acetol + Nicotinamide adenine dinucleotide phosphate in the cytosol. Aldose reductase (methylglyoxal) (EC 1.1.1.-), encoded by WP_054747839.1 or WP_056981981.1 or WP_056982128.1 or WP_056983359.1.
- H+ + Methylglyoxal + Nicotinamide adenine dinucleotide - reduced -> D-Lactaldehyde + Nicotinamide adenine dinucleotide in the cytosol. D-Lactaldehyde:NAD+ 1-oxidoreductase (EC 1.1.1.79), encoded by WP_056982501.1.